One subsystem of filtered-Reactions.tbl (DriesClose/Validation-PaRMMoSaHN), a genome-scale metabolic model of an organism or community that the file does not name: 7 reactions and 2 genes.

1. L-Aspartate:2-oxoglutarate aminotransferase, EC 2.6.1.1
   2-Oxoglutarate + L-Aspartate <=> L-Glutamate + Oxaloacetate  (cytosol)
   Genes: OCPOBL_02380 or OCPOBL_04985
   KEGG R00355; MetaNetX MNXR96079

2. L-Phenylalanine:2-oxoglutarate aminotransferase, EC 2.6.1.1, 2.6.1.57, 2.6.1.27
   2-Oxoglutarate + L-Phenylalanine <=> L-Glutamate + Phenylpyruvate  (cytosol)
   Genes: OCPOBL_02380 or OCPOBL_04985
   MetaNetX MNXR102631

3. L-Tyrosine:2-oxoglutarate aminotransferase, EC 2.6.1.1
   2-Oxoglutarate + L-Tyrosine <=> L-Glutamate + p-hydroxyphenylpyruvate  (cytosol)
   Genes: OCPOBL_02380 or OCPOBL_04985
   KEGG R00734; MetaNetX MNXR105000

4. L-Cysteine:2-oxoglutarate aminotransferase, EC 2.6.1.1
   2-Oxoglutarate + L-Cysteine <=> L-Glutamate + Mercaptopyruvate  (cytosol)
   Genes: OCPOBL_02380 or OCPOBL_04985
   KEGG R00895, R00896; MetaNetX MNXR96990

5. L-Cysteate:2-oxoglutarate aminotransferase, EC 2.6.1.1
   2-Oxoglutarate + L-Cysteate <=> L-Glutamate + 3-Sulfopyruvate  (cytosol)
   Genes: OCPOBL_02380 or OCPOBL_04985
   KEGG R02433; MetaNetX MNXR95161

6. 3-Sulfino-L-alanine:2-oxoglutarate aminotransferase, EC 2.6.1.1
   2-Oxoglutarate + 3-Sulfinoalanine <=> L-Glutamate + 3-Sulfinopyruvate  (cytosol)
   Genes: OCPOBL_02380 or OCPOBL_04985
   KEGG R02619; MetaNetX MNXR107620

7. L-erythro-4-Hydroxyglutamate:2-oxoglutarate aminotransferase, EC 2.6.1.1
   2-Oxoglutarate + (2S,4R)-2-amino-4-hydroxypentanedioate <=> L-Glutamate + (2R)-2-hydroxy-4-oxopentanedioate  (cytosol)
   Genes: OCPOBL_02380 or OCPOBL_04985

Subsystem: L-aspartate degradation II